One subsystem of iCN718 strain model 470.3357, a genome-scale metabolic model of Acinetobacter baumannii strain 470.3357: 18 reactions and 28 genes.

1. ATP phosphoribosyltransferase, EC 2.4.2.17
   ATP C10H12N5O13P3 + 5-Phospho-alpha-D-ribose 1-diphosphate → Diphosphate + 1-(5-Phosphoribosyl)-ATP  (cytosol)
   Genes: ABAYE2593 or ABAYE3132

2. Phosphoribosyl-ATP pyrophosphatase, EC 3.6.1.31
   H2O + 1-(5-Phosphoribosyl)-ATP → H+ + Diphosphate + 1-(5-Phosphoribosyl)-AMP  (cytosol)
   Genes: ABAYE3428

3. Phosphoribosyl-AMP cyclohydrolase, EC 3.5.4.19
   H2O + 1-(5-Phosphoribosyl)-AMP → 1-(5-Phosphoribosyl)-5-[(5-phosphoribosylamino)methylideneamino]imidazole-4-carboxamide  (cytosol)
   Genes: ABAYE3428

4. 1-(5-phosphoribosyl)-5-[(5-phosphoribosylamino)methylideneamino)imidazole-4-carboxamide isomerase, EC 5.3.1.16
   1-(5-Phosphoribosyl)-5-[(5-phosphoribosylamino)methylideneamino]imidazole-4-carboxamide → 5-[(5-phospho-1-deoxyribulos-1-ylamino)methylideneamino]-1-(5-phosphoribosyl)imidazole-4-carboxamide  (cytosol)
   Genes: ABAYE0250

5. Imidazole-glycerol-3-phosphate synthase, EC 2.4.2.-, 4.1.3.-, 4.3.2.
   L-Glutamine + 5-[(5-phospho-1-deoxyribulos-1-ylamino)methylideneamino]-1-(5-phosphoribosyl)imidazole-4-carboxamide → 5-Amino-1-(5-Phospho-D-ribosyl)imidazole-4-carboxamide + D-erythro-1-(Imidazol-4-yl)glycerol 3-phosphate + L-Glutamate + H+  (cytosol)
   Genes: ABAYE0243 or ABAYE0253

6. Imidazoleglycerol-phosphate dehydratase, EC 4.2.1.19
   D-erythro-1-(Imidazol-4-yl)glycerol 3-phosphate → H2O + 3-(Imidazol-4-yl)-2-oxopropyl phosphate  (cytosol)
   Genes: ABAYE0254

7. Histidinol-phosphate transaminase, EC 2.6.1.9
   L-Glutamate + 3-(Imidazol-4-yl)-2-oxopropyl phosphate → 2-Oxoglutarate + L-Histidinol phosphate  (cytosol)
   Genes: ABAYE3130

8. Histidinol-phosphatase, EC 3.1.3.15
   H2O + L-Histidinol phosphate → L-Histidinol + Phosphate  (cytosol)

9. Histidinol dehydrogenase, EC 1.1.1.23
   H2O + L-Histidinol + 2 Nicotinamide adenine dinucleotide → 3 H+ + L-Histidine + 2 Nicotinamide adenine dinucleotide - reduced  (cytosol)
   Genes: ABAYE3131

10. HnRNP arginine N methyltransferase, EC 2.1.1.-
   S-Adenosyl-L-methionine + L-Histidine → N pai Methyl L histidine C7H11N3O2 + S-Adenosyl-L-homocysteine + H+  (cytosol)
   Genes: ABAYE0624 or ABAYE2481 or ABAYE2566 or ABAYE2771 or ABAYE2871

11. Histidyl-tRNA synthetase, EC 6.1.1.21
   ATP C10H12N5O13P3 + L-Histidine + TRNA(His) → AMP C10H12N5O7P + L-Histidyl-tRNA(His) + Diphosphate  (cytosol)
   Genes: ABAYE3262

12. Histidase r, EC 4.3.1.3
   L-Histidine → Ammonium + Urocanate  (cytosol)
   Genes: ABAYE0076

13. Urocanase, EC 4.2.1.49
   H2O + Urocanate → 4-Imidazolone-5-propanoate  (cytosol)
   Genes: ABAYE0075

14. Imidazolonepropionase, EC 3.5.2, 3.5.2.7
   4-Imidazolone-5-propanoate + H2O → N-Formimidoyl-L-glutamate + H+  (cytosol)
   Genes: ABAYE0078

15. Formimidoylglutamase, EC 3.5.3.8
   N-Formimidoyl-L-glutamate + H2O + H+ → Formamide + L-Glutamate  (cytosol)
   Genes: ABAYE0079

16. Histidine decarboxylase, EC 4.1.1.22, 4.1.1.28
   2 H+ + L-Histidine ⇌ CO2 + Histamine extracellular  (cytosol)
   Genes: ABAYE1098

17. Imidazole acetaldeyde dehydrogenase, EC 1.2.1.3
   H2O + Imidazole-4-acetaldehyde + Nicotinamide adenine dinucleotide → 2 H+ + Imidazole-4-acetate + Nicotinamide adenine dinucleotide - reduced  (cytosol)
   Genes: ABAYE1028 or ABAYE1460 or ABAYE2333 or ABAYE2837

18. FBFMO
   2 Hydantoin-propionate ⇌ 2 Imidazole-4-acetate + O2  (cytosol)
   Genes: ABAYE0129 or ABAYE0435 or ABAYE2606 or ABAYE2614

Genes: ABAYE2593, ABAYE3132, ABAYE3428, ABAYE0250, ABAYE0243, ABAYE0253, ABAYE0254, ABAYE3130, ABAYE3131, ABAYE0624, ABAYE2481, ABAYE2566, ABAYE2771, ABAYE2871, ABAYE3262, ABAYE0076, ABAYE0075, ABAYE0078, ABAYE0079, ABAYE1028, ABAYE1460, ABAYE2333, ABAYE2837, ABAYE1098, ABAYE0129, ABAYE0435, ABAYE2606, ABAYE2614

Subsystem: Histidine metabolism